Glutathione metabolism in Bifidobacterium breve MCC 0305
Subsystem of AGORA2 Bifidobacterium breve MCC 0305, a genome-scale metabolic model of Bifidobacterium breve MCC 0305, version 2.01. It holds 4 reactions and 2 genes.

1. Alanyl Aminopeptidase (Cys-Gly) (AMPTASECG), EC 3.4.11.1, 3.4.11.2, 3.4.11.23, 3.4.13.-, 3.4.13.18
   L-cysteinylglycine + H2O -> L-cysteine + Glycine  (cytosol)
   Genes: BBM0305_RS01895 or BBM0305_RS07580

2. Gamma-Glutamylcysteine Synthetase (GLUCYS), EC 6.3.2.2
   ATP + L-cysteine + L-glutamate -> ADP + gamma-L-Glutamyl-L-cysteine + H+ + phosphate  (cytosol)

3. Glutathione Synthetase (GTHS), EC 6.3.2.3
   ATP + gamma-L-Glutamyl-L-cysteine + Glycine -> ADP + Reduced glutathione + H+ + phosphate  (cytosol)

4. Gamma-glutamyltransferase (GGTA), EC 2.3.2.2
   L-cysteinylglycine + L-glutamate -> Reduced glutathione + H2O  (cytosol)